Sphingolipid metabolism in Salmonella enterica subsp enterica serovar Agona str 69 H 06
Subsystem of AGORA2 Salmonella enterica subsp enterica serovar Agona str 69 H 06, a genome-scale metabolic model of Salmonella enterica subsp enterica serovar Agona str 69 H 06, version 2.01. It holds 10 reactions and 7 genes.

1. N-Acetyl-D-galactosaminyl-(N-acetylneuraminyl)-D-galactosyl-D-glucosylceramide Hydrolase
   N-Acetyl-D-galactosaminyl-1,4-beta-N-acetylneuraminyl-2,3-alpha-D- galactosyl-1,4-beta-D-glucosylceramide + H2O <=> N-acetylneuraminate + GA2  (cytosol)
   Genes: SA69_RS22495 or WP_000871527.1

2. (N-Acetylneuraminyl)-D-galactosyl-D-glucosylceramide hydrolase
   beta-D-Galactosyl-1,4-beta-D-glucosylceramide + N-acetylneuraminate <=> alpha-N-acetylneuraminosyl-(2->3)-beta-D-galactosyl-(1->4)-beta-D-glucosylceramide(1-) + H2O  (cytosol)
   Genes: WP_000871527.1 or SA69_RS22495

3. Phosphatidate Phosphatase, EC 3.1.3.4
   ceramide 1-phosphate(2-) + H2O => N-acylsphingosine + phosphate  (cytosol)
   Genes: WP_000830109.1

4. Sphingomyelin Synthase (Homo Sapiens)
   N-acylsphingosine + Phosphatidylcholine => diglyceride + sphingomyelin betaine  (cytosol)
   Genes: WP_000458893.1

5. Sphingomyelin Phosphodiesterase, EC 3.1.4.12
   H2O + sphingomyelin betaine => choline phosphate(1-) + N-acylsphingosine + H+  (cytosol)
   Genes: SA69_RS08845 or WP_000589380.1

6. S-Adenosyl-L-Methionine:Phosphodimethylethanolamine N-Methyltransferase, EC 2.1.1.103
   Phosphodimethylethanolamine + S-Adenosyl-L-methionine <=> S-Adenosyl-L-homocysteine + choline phosphate(1-)  (cytosol)
   Genes: WP_000138962.1

7. S-Adenosyl-L-Methionine:Methylethanolamine Phosphate N-Methyltransferase, EC 2.1.1.103
   N-methylethanolaminium phosphate(1-) + S-Adenosyl-L-methionine <=> Phosphodimethylethanolamine + S-Adenosyl-L-homocysteine + 2 H+  (cytosol)
   Genes: WP_000138962.1

8. Phosphatidate Phosphatase, EC 3.1.3.4
   H2O + sphingosine 1-phosphate(1-) => phosphate + sphingosine(1+)  (cytosol)
   Genes: WP_000830109.1

9. Sialidase, Cytosol (Neu2)
   N-acetylneuraminosyl-D-galactosyl-N-acetyl-D-galactosaminyl-(N-acetylneuraminosyl)-D-galactosyl-D-glucosylceramide dianion + H2O => N-acetylneuraminate + ganglioside GM1  (cytosol)
   Genes: SA69_RS22495 or WP_000871527.1

10. 3-Sn-Phosphatidate Phosphohydrolase Sphingolipid Metabolism, EC 3.1.3.4
   H2O + (2S,3R)-2-azaniumyl-3-hydroxyoctadecyl phosphate => phosphate + sphinganine(1+)  (cytosol)
   Genes: WP_000830109.1